output_orthofinder_from_IAI1 (PaulineGHG/aucomana): L-arginine biosynthesis I (via L-ornithine)
Organism: an organism or community that the file does not name
4 reactions and 5 genes.

1. carbamoyl phosphate synthetase small subunit, glutamine amidotransferase (CARBPSYN-RXN)
   2 ATP + hydrogencarbonate + L-glutamine + H2O → L-glutamate + carbamoyl phosphate + 2 ADP + phosphate + 2 H+  (cytosol)
   Genes: (EcHS_A0035) or (EcHS_A0036)

2. ornithine carbamoyltransferase 1 (ORNCARBAMTRANSFER-RXN)
   L-ornithine + carbamoyl phosphate ⇌ H+ + L-citrulline + phosphate  (cytosol)
   Genes: EcHS_A4510

3. argininosuccinate synthetase (ARGSUCCINSYN-RXN)
   L-aspartate + ATP + L-citrulline → H+ + L-arginino-succinate + diphosphate + AMP  (cytosol)
   Genes: EcHS_A3364

4. argininosuccinate lyase (ARGSUCCINLYA-RXN)
   L-arginino-succinate ⇌ fumarate + L-arginine  (cytosol)
   Genes: EcHS_A4194